# Biosynthesis of cofactors - Polycladomyces abyssicola (part 1 of 2)
KEGG pathway pabs01240
Organism: Polycladomyces abyssicola (Prokaryotes > Bacteria > Bacilli > Polycladomyces)
Projected from a reference pathway through KEGG orthologs, so not all of it need apply to this organism.
Class: Pathway map

## Cobalamin biosynthesis, cobyrinate a,c-diamide => cobalamin (module M00122, complete in this genome)
1. Cob(II)yrinate a,c diamide => Adenosyl cobyrinate a,c diamide. 2 ATP + 2 Cob(II)yrinate a,c diamide + [Reduced NADPH---hemoprotein reductase] <=> 2 Triphosphate + 2 Adenosyl cobyrinate a,c diamide + [Oxidized NADPH---hemoprotein reductase] (R12184, EC 2.5.1.17). Catalysed by cob(I)alamin adenosyltransferase: yvqK (JIR001_04250); cob(I)alamin adenosyltransferase: JIR001_03060.
2. Adenosyl cobyrinate a,c diamide => Adenosyl cobyrinate hexaamide. Adenosyl cobyrinate a,c diamide + 4 L-Glutamine + 4 ATP + 4 H2O <=> Adenosyl cobyrinate hexaamide + 4 L-Glutamate + 4 Orthophosphate + 4 ADP (R05225, EC 6.3.5.10). Catalysed by adenosylcobyric acid synthase: JIR001_03070.
3. Adenosyl cobyrinate hexaamide => Adenosyl cobinamide. ATP + Adenosyl cobyrinate hexaamide + (R)-1-Aminopropan-2-ol <=> ADP + Orthophosphate + Adenosyl cobinamide (R07302, EC 6.3.1.10). Catalysed by adenosylcobinamide-phosphate synthase: cbiB (JIR001_24990).
4. Adenosyl cobinamide => Adenosyl cobinamide phosphate. Adenosyl cobinamide + ATP <=> Adenosyl cobinamide phosphate + ADP (R05221, EC 2.7.1.156). Catalysed by adenosylcobinamide kinase / adenosylcobinamide-phosphate guanylyltransferase: JIR001_25060. Alternatively: Adenosyl cobinamide + GTP <=> Adenosyl cobinamide phosphate + GDP (R06558, EC 2.7.1.156). Catalysed by adenosylcobinamide kinase / adenosylcobinamide-phosphate guanylyltransferase: JIR001_25060.
* Alternative to steps 3-4: Adenosyl cobyrinate hexaamide => Adenosyl cobinamide phosphate. Adenosyl cobyrinate hexaamide + D-1-Aminopropan-2-ol O-phosphate + ATP <=> Adenosyl cobinamide phosphate + ADP + Orthophosphate (R06529, EC 6.3.1.10). Catalysed by adenosylcobinamide-phosphate synthase: cbiB.
5. Adenosyl cobinamide phosphate => Adenosine-GDP-cobinamide. Adenosyl cobinamide phosphate + GTP <=> Adenosine-GDP-cobinamide + Diphosphate (R05222, EC 2.7.7.62). Catalysed by adenosylcobinamide kinase / adenosylcobinamide-phosphate guanylyltransferase: JIR001_25060.
6. New starting compound: Dimethylbenzimidazole => N1-(5-Phospho-alpha-D-ribosyl)-5,6-dimethylbenzimidazole. Nicotinate D-ribonucleotide + Dimethylbenzimidazole <=> Nicotinate + N1-(5-Phospho-alpha-D-ribosyl)-5,6-dimethylbenzimidazole + H+ (R04148, EC 2.4.2.21). Catalysed by nicotinate-nucleotide--dimethylbenzimidazole phosphoribosyltransferase: cobT (JIR001_25470).
7. N1-(5-Phospho-alpha-D-ribosyl)-5,6-dimethylbenzimidazole => alpha-Ribazole. N1-(5-Phospho-alpha-D-ribosyl)-5,6-dimethylbenzimidazole + H2O <=> alpha-Ribazole + Orthophosphate (R04594, EC 3.1.3.73). Catalysed by alpha-ribazole phosphatase: JIR001_25040.
8. Adenosine-GDP-cobinamide + alpha-Ribazole => Cobamide coenzyme. Cobamide coenzyme + GMP <=> Adenosine-GDP-cobinamide + alpha-Ribazole (R05223, EC 2.7.8.26). Catalysed by adenosylcobinamide-GDP ribazoletransferase: cobS (JIR001_25050).

## Pimeloyl-ACP biosynthesis, BioC-BioH pathway, malonyl-ACP => pimeloyl-ACP (module M00572, complete in this genome)
1. Malonyl-[acyl-carrier protein] => Malonyl-[acp] methyl ester. S-Adenosyl-L-methionine + Malonyl-[acyl-carrier protein] <=> S-Adenosyl-L-homocysteine + Malonyl-[acp] methyl ester (R09543, EC 2.1.1.197). Catalysed by malonyl-CoA O-methyltransferase: bioC (JIR001_28160).
2. Malonyl-[acp] methyl ester => 3-Ketoglutaryl-[acp] methyl ester. Malonyl-[acp] methyl ester + Malonyl-[acyl-carrier protein] <=> 3-Ketoglutaryl-[acp] methyl ester + CO2 + Acyl-carrier protein (R10115, EC 2.3.1.179). Catalysed by 3-oxoacyl-[acyl-carrier-protein] synthase II: fabF (JIR001_19390), JIR001_23100.
3. 3-Ketoglutaryl-[acp] methyl ester => 3-Hydroxyglutaryl-[acp] methyl ester. 3-Ketoglutaryl-[acp] methyl ester + NADPH + H+ <=> 3-Hydroxyglutaryl-[acp] methyl ester + NADP+ (R10116, EC 1.1.1.100). Catalysed by 3-oxoacyl-[acyl-carrier protein] reductase: ytkK (JIR001_04160), fabG_1 (JIR001_06700), fabG-2 (JIR001_16870), fabG_2 (JIR001_18090), fabG_3 (JIR001_19410), fabG_4 (JIR001_19990), JIR001_23570, JIR001_24230.
4. 3-Hydroxyglutaryl-[acp] methyl ester => Enoylglutaryl-[acp] methyl ester. 3-Hydroxyglutaryl-[acp] methyl ester <=> Enoylglutaryl-[acp] methyl ester + H2O (R10117, EC 4.2.1.59). Catalysed by 3-hydroxyacyl-[acyl-carrier-protein] dehydratase: fabZ (JIR001_30180).
5. Enoylglutaryl-[acp] methyl ester => Glutaryl-[acp] methyl ester. Enoylglutaryl-[acp] methyl ester + NADPH + H+ <=> Glutaryl-[acp] methyl ester + NADP+ (R10118, EC 1.3.1.10). Catalysed by enoyl-[acyl-carrier protein] reductase I: fabI (JIR001_28300).
6. Glutaryl-[acp] methyl ester => 3-Ketopimeloyl-[acp] methyl ester. Glutaryl-[acp] methyl ester + Malonyl-[acyl-carrier protein] <=> 3-Ketopimeloyl-[acp] methyl ester + CO2 + Acyl-carrier protein (R10119, EC 2.3.1.179). Catalysed by 3-oxoacyl-[acyl-carrier-protein] synthase II: fabF, JIR001_23100.
7. 3-Ketopimeloyl-[acp] methyl ester => 3-Hydroxypimeloyl-[acp] methyl ester. 3-Ketopimeloyl-[acp] methyl ester + NADPH + H+ <=> 3-Hydroxypimeloyl-[acp] methyl ester + NADP+ (R10120, EC 1.1.1.100). Catalysed by 3-oxoacyl-[acyl-carrier protein] reductase: ytkK, fabG_1, fabG-2, fabG_2, fabG_3, fabG_4, JIR001_23570, JIR001_24230.
8. 3-Hydroxypimeloyl-[acp] methyl ester => Enoylpimeloyl-[acp] methyl ester. 3-Hydroxypimeloyl-[acp] methyl ester <=> Enoylpimeloyl-[acp] methyl ester + H2O (R10121, EC 4.2.1.59). Catalysed by 3-hydroxyacyl-[acyl-carrier-protein] dehydratase: fabZ.
9. Enoylpimeloyl-[acp] methyl ester => Pimeloyl-[acyl-carrier protein] methyl ester. Enoylpimeloyl-[acp] methyl ester + NADPH + H+ <=> Pimeloyl-[acyl-carrier protein] methyl ester + NADP+ (R10122, EC 1.3.1.10). Catalysed by enoyl-[acyl-carrier protein] reductase I: fabI.
10. Pimeloyl-[acyl-carrier protein] methyl ester => Pimeloyl-[acyl-carrier protein]. Pimeloyl-[acyl-carrier protein] methyl ester + H2O <=> Pimeloyl-[acyl-carrier protein] + Methanol (R09725, EC 3.1.1.85). Catalysed by pimeloyl-[acyl-carrier protein] methyl ester esterase: bioH (JIR001_28170).

## Pyrimidine ribonucleotide biosynthesis, UMP => UDP/UTP,CDP/CTP (module M00052, complete in this genome)
1. UMP <=> UDP. ATP + UMP <=> ADP + UDP (R00158, EC 2.7.4.22). Catalysed by uridylate kinase: smbA (JIR001_18590).
2. UDP <=> UTP. ATP + UDP <=> ADP + UTP (R00156, EC 2.7.4.6). Catalysed by nucleoside-diphosphate kinase: ndk (JIR001_15700).
3. UTP => CTP. ATP + UTP + Ammonia <=> ADP + Orthophosphate + CTP (R00571, EC 6.3.4.2). Catalysed by CTP synthase: pyrG (JIR001_30770). Alternatively: ATP + UTP + L-Glutamine + H2O <=> ADP + Orthophosphate + CTP + L-Glutamate (R00573, EC 6.3.4.2). Catalysed by CTP synthase: pyrG.
4. CTP <=> CDP. ATP + CDP <=> ADP + CTP (R00570, EC 2.7.4.6). Catalysed by nucleoside-diphosphate kinase: ndk.

## NAD biosynthesis, aspartate => quinolinate => NAD (module M00115, complete in this genome)
1. L-Aspartate => Iminoaspartate. L-Aspartate + Oxygen <=> Iminoaspartate + Hydrogen peroxide (R00481, EC 1.4.3.16). Catalysed by L-aspartate oxidase: nadB (JIR001_26320).
2. Iminoaspartate => Quinolinate. Quinolinate + 2 H2O + Orthophosphate <=> Iminoaspartate + Glycerone phosphate (R04292, EC 2.5.1.72). Catalysed by quinolinate synthase: nadA (JIR001_26300).
3. Quinolinate => Nicotinate D-ribonucleotide. Nicotinate D-ribonucleotide + Diphosphate + CO2 <=> Quinolinate + 5-Phospho-alpha-D-ribose 1-diphosphate (R03348, EC 2.4.2.19). Catalysed by nicotinate-nucleotide pyrophosphorylase (carboxylating): nadC (JIR001_26310).
4. Nicotinate D-ribonucleotide => Deamino-NAD+. ATP + Nicotinate D-ribonucleotide <=> Diphosphate + Deamino-NAD+ (R03005, EC 2.7.7.18). Catalysed by nicotinate-nucleotide adenylyltransferase: JIR001_17380, nadD (JIR001_22550).
5. Deamino-NAD+ => NAD+. ATP + Deamino-NAD+ + Ammonia <=> AMP + Diphosphate + NAD+ (R00189, EC 6.3.1.5). Catalysed by NAD+ synthase: nadE (JIR001_10780).

## Pantothenate biosynthesis, valine/L-aspartate => pantothenate (module M00119, complete in this genome)
1. L-Valine <=> 3-Methyl-2-oxobutanoic acid. L-Valine + 2-Oxoglutarate <=> 3-Methyl-2-oxobutanoic acid + L-Glutamate (R01214, EC 2.6.1.42). Catalysed by branched-chain amino acid aminotransferase: ilvE (JIR001_10660).
2. 3-Methyl-2-oxobutanoic acid => 2-Dehydropantoate. 5,10-Methylenetetrahydrofolate + 3-Methyl-2-oxobutanoic acid + H2O <=> Tetrahydrofolate + 2-Dehydropantoate (R01226, EC 2.1.2.11). Catalysed by 3-methyl-2-oxobutanoate hydroxymethyltransferase: JIR001_16130.
3. 2-Dehydropantoate => (R)-Pantoate. (R)-Pantoate + NADP+ <=> 2-Dehydropantoate + NADPH + H+ (R02472, EC 1.1.1.169). Catalysed by 2-dehydropantoate 2-reductase: JIR001_04400, panE (JIR001_20460).
4. New starting compound: L-Aspartate => beta-Alanine. L-Aspartate <=> beta-Alanine + CO2 (R00489, EC 4.1.1.11). Catalysed by aspartate 1-decarboxylase: panD_1 (JIR001_11880), JIR001_14930, panD_2 (JIR001_16150).
5. (R)-Pantoate + beta-Alanine => Pantothenate. ATP + (R)-Pantoate + beta-Alanine <=> AMP + Diphosphate + Pantothenate (R02473, EC 6.3.2.1). Catalysed by pantoate--beta-alanine ligase: panC (JIR001_16140).

## Coenzyme A biosynthesis, pantothenate => CoA (module M00120, complete in this genome)
1. Pantothenate => D-4'-Phosphopantothenate. ATP + Pantothenate <=> ADP + D-4'-Phosphopantothenate (R03018, EC 2.7.1.33). Catalysed by type III pantothenate kinase: coaX (JIR001_00870).
2. D-4'-Phosphopantothenate => (R)-4'-Phosphopantothenoyl-L-cysteine. CTP + D-4'-Phosphopantothenate + L-Cysteine <=> CMP + Diphosphate + (R)-4'-Phosphopantothenoyl-L-cysteine (R04231, EC 6.3.2.5). Catalysed by phosphopantothenoylcysteine decarboxylase / phosphopantothenate---cysteine ligase: dfp (JIR001_19780).
3. (R)-4'-Phosphopantothenoyl-L-cysteine => Pantetheine 4'-phosphate. (R)-4'-Phosphopantothenoyl-L-cysteine <=> Pantetheine 4'-phosphate + CO2 (R03269, EC 4.1.1.36). Catalysed by phosphopantothenoylcysteine decarboxylase / phosphopantothenate---cysteine ligase: dfp.
4. Pantetheine 4'-phosphate => Dephospho-CoA. ATP + Pantetheine 4'-phosphate <=> Diphosphate + Dephospho-CoA (R03035, EC 2.7.7.3). Catalysed by pantetheine-phosphate adenylyltransferase: coaD (JIR001_19510).
5. Dephospho-CoA => CoA. ATP + Dephospho-CoA <=> ADP + CoA (R00130, EC 2.7.1.24). Catalysed by dephospho-CoA kinase: coaE (JIR001_08660).

## Biotin biosynthesis, pimeloyl-ACP/CoA => biotin (module M00123, complete in this genome)
1. Pimeloyl-[acyl-carrier protein] => 8-Amino-7-oxononanoate. Pimeloyl-[acyl-carrier protein] + L-Alanine <=> 8-Amino-7-oxononanoate + Acyl-carrier protein + CO2 (R10124, EC 2.3.1.47). Catalysed by 8-amino-7-oxononanoate synthase: bioF (JIR001_28180).
2. New starting compound: Pimeloyl-CoA => 8-Amino-7-oxononanoate. Pimeloyl-CoA + L-Alanine <=> 8-Amino-7-oxononanoate + CoA + CO2 (R03210, EC 2.3.1.47). Catalysed by 8-amino-7-oxononanoate synthase: bioF.
3. 8-Amino-7-oxononanoate => 7,8-Diaminononanoate. S-Adenosyl-L-methionine + 8-Amino-7-oxononanoate <=> S-Adenosyl-4-methylthio-2-oxobutanoate + 7,8-Diaminononanoate (R03231, EC 2.6.1.62). Catalysed by adenosylmethionine---8-amino-7-oxononanoate aminotransferase: bioA (JIR001_28210).
4. 7,8-Diaminononanoate => Dethiobiotin. ATP + 7,8-Diaminononanoate + CO2 <=> ADP + Orthophosphate + Dethiobiotin (R03182, EC 6.3.3.3). Catalysed by dethiobiotin synthetase: bioD (JIR001_28200).
5. Dethiobiotin => Biotin. Dethiobiotin + Sulfur donor + 2 S-Adenosyl-L-methionine + 2 e- + 2 H+ <=> Biotin + 2 L-Methionine + 2 5'-Deoxyadenosine (R01078, EC 2.8.1.6). Catalysed by biotin synthase: bioB (JIR001_28190).

## Molybdenum cofactor biosynthesis, GTP => molybdenum cofactor (module M00880, complete in this genome)
1. GTP => (8S)-3',8-Cyclo-7,8-dihydroguanosine 5'-triphosphate. GTP + S-Adenosyl-L-methionine + Reduced acceptor <=> (8S)-3',8-Cyclo-7,8-dihydroguanosine 5'-triphosphate + 5'-Deoxyadenosine + L-Methionine + Acceptor (R09394, EC 4.1.99.22). Catalysed by GTP 3',8-cyclase: moaA_1 (JIR001_02840), moaA_2 (JIR001_15310).
2. (8S)-3',8-Cyclo-7,8-dihydroguanosine 5'-triphosphate => Precursor Z. (8S)-3',8-Cyclo-7,8-dihydroguanosine 5'-triphosphate + H2O <=> Precursor Z + Diphosphate (R11372, EC 4.6.1.17). Catalysed by cyclic pyranopterin monophosphate synthase: JIR001_02850.
3. Precursor Z => Molybdopterin. Precursor Z + 2 Thiocarboxy-[sulfur-carrier protein] <=> Molybdopterin + 2 Sulfur-carrier protein (R09395, EC 2.8.1.12). Catalysed by MoaE-MoaD fusion protein: JIR001_02790.
4. Molybdopterin => Adenylated molybdopterin. ATP + Molybdopterin <=> Diphosphate + Adenylated molybdopterin (R09726, EC 2.7.7.75). Catalysed by molybdopterin adenylyltransferase: JIR001_02860.
5. Adenylated molybdopterin => Molybdoenzyme molybdenum cofactor. Adenylated molybdopterin + Molybdate <=> Molybdoenzyme molybdenum cofactor + AMP + H2O (R09735, EC 2.10.1.1). Catalysed by molybdopterin molybdotransferase: JIR001_02830, moeA (JIR001_09740).

## Adenine ribonucleotide biosynthesis, IMP => ADP,ATP (module M00049, complete in this genome)
1. IMP => N6-(1,2-Dicarboxyethyl)-AMP. GTP + IMP + L-Aspartate <=> GDP + Orthophosphate + N6-(1,2-Dicarboxyethyl)-AMP (R01135, EC 6.3.4.4). Catalysed by adenylosuccinate synthase: purA (JIR001_31700).
2. N6-(1,2-Dicarboxyethyl)-AMP => AMP. N6-(1,2-Dicarboxyethyl)-AMP <=> Fumarate + AMP (R01083, EC 4.3.2.2). Catalysed by adenylosuccinate lyase: purB (JIR001_03480).
3. AMP => ADP. ATP + AMP <=> 2 ADP (R00127, EC 2.7.4.3). Catalysed by adenylate kinase: adk (JIR001_01960).
4. ADP => ATP. ATP + NDP <=> ADP + Nucleoside triphosphate (R00331, EC 2.7.4.6). Catalysed by nucleoside-diphosphate kinase: ndk.

## Lipoic acid biosynthesis, plants and bacteria, octanoyl-ACP => dihydrolipoyl-E2/H (module M00881, complete in this genome)
1. Octanoyl-[acp] => [Lipoyl-carrier protein E2]-N6-octanoyl-L-lysine. Octanoyl-[acp] + Lipoyl-carrier protein E2 <=> [Lipoyl-carrier protein E2]-N6-octanoyl-L-lysine + Acyl-carrier protein (R12427, EC 2.3.1.181). Catalysed by lipoyl(octanoyl) transferase: lipB (JIR001_14080).
2. [Lipoyl-carrier protein E2]-N6-octanoyl-L-lysine => Enzyme N6-(dihydrolipoyl)lysine. [Lipoyl-carrier protein E2]-N6-octanoyl-L-lysine + [Fe-S] cluster scaffold protein carrying a [4Fe-4S]2+ cluster + 2 S-Adenosyl-L-methionine + 2 Reduced [2Fe-2S] ferredoxin + 8 H+ <=> Enzyme N6-(dihydrolipoyl)lysine + [Fe-S] cluster scaffold protein + 2 Hydrogen sulfide + 4 Fe2+ + 2 L-Methionine + 2 5'-Deoxyadenosine + 2 Oxidized [2Fe-2S] ferredoxin (R12423, EC 2.8.1.8). Catalysed by lipoyl synthase: lipA (JIR001_06510).
3. From the substrate of step 1: Octanoyl-[acp] => [Glycine cleavage system H]-N6-octanoyl-L-lysine. Octanoyl-[acp] + Glycine cleavage system H <=> [Glycine cleavage system H]-N6-octanoyl-L-lysine + Acyl-carrier protein (R12428, EC 2.3.1.181). Catalysed by lipoyl(octanoyl) transferase: lipB; lipoyl(octanoyl) transferase: lipM (JIR001_12410).
4. [Glycine cleavage system H]-N6-octanoyl-L-lysine => Dihydrolipoylprotein. [Glycine cleavage system H]-N6-octanoyl-L-lysine + [Fe-S] cluster scaffold protein carrying a [4Fe-4S]2+ cluster + 2 S-Adenosyl-L-methionine + 2 Reduced [2Fe-2S] ferredoxin + 8 H+ <=> Dihydrolipoylprotein + [Fe-S] cluster scaffold protein + 2 Hydrogen sulfide + 4 Fe2+ + 2 L-Methionine + 2 5'-Deoxyadenosine + 2 Oxidized [2Fe-2S] ferredoxin (R12424, EC 2.8.1.8). Catalysed by lipoyl synthase: lipA.

## Cobalamin biosynthesis, anaerobic, uroporphyrinogen III => sirohydrochlorin => cobyrinate a,c-diamide (module M00924, partly present)
1. Uroporphyrinogen III => Precorrin 2. 2 S-Adenosyl-L-methionine + Uroporphyrinogen III <=> 2 S-Adenosyl-L-homocysteine + Precorrin 2 (R03194, EC 2.1.1.107). Catalysed by uroporphyrinogen III methyltransferase / synthase: JIR001_10110.
2. Precorrin 2 => Sirohydrochlorin. Precorrin 2 + NAD+ <=> Sirohydrochlorin + NADH + H+ (R03947, EC 1.3.1.76). Catalysed by precorrin-2 dehydrogenase: JIR001_10090.
3. Sirohydrochlorin => Cobalt-sirohydrochlorin. Sirohydrochlorin + Cobalt ion <=> Cobalt-sirohydrochlorin + 2 H+ (R05807, EC 4.99.1.3). Catalysed by sirohydrochlorin cobaltochelatase: JIR001_02970, JIR001_27650.
4. Cobalt-sirohydrochlorin => Cobalt-factor III. Cobalt-sirohydrochlorin + S-Adenosyl-L-methionine <=> Cobalt-factor III + S-Adenosyl-L-homocysteine (R05808, EC 2.1.1.151). Catalysed by precorrin-2/cobalt-factor-2 C20-methyltransferase: cbiL (JIR001_03020).
5. Cobalt-factor III => Cobalt-precorrin 4. S-Adenosyl-L-methionine + Cobalt-factor III + Reduced acceptor <=> S-Adenosyl-L-homocysteine + Cobalt-precorrin 4 + Acceptor (R11580, EC 2.1.1.272). Catalysed by cobalt-factor III methyltransferase: JIR001_02960.
6. Cobalt-precorrin 4 => Cobalt-precorrin 5A. Cobalt-precorrin 4 + S-Adenosyl-L-methionine <=> Cobalt-precorrin 5A + S-Adenosyl-L-homocysteine (R05810, EC 2.1.1.271). Catalysed by precorrin-4/cobalt-precorrin-4 C11-methyltransferase: cbiF (JIR001_03030).
7. Cobalt-precorrin 5A => Cobalt-precorrin 5B. Cobalt-precorrin 5A + H2O <=> Cobalt-precorrin 5B + Acetaldehyde (R07772, EC 3.7.1.12). Catalysed by cobalt-precorrin 5A hydrolase: cbiG (JIR001_03040).
8. Cobalt-precorrin 5B => Cobalt-precorrin 6. Cobalt-precorrin 5B + S-Adenosyl-L-methionine <=> Cobalt-precorrin 6 + S-Adenosyl-L-homocysteine (R07773, EC 2.1.1.195). Catalysed by cobalt-precorrin-5B (C1)-methyltransferase: cbiD (JIR001_03000).
9. Cobalt-precorrin 6 => Cobalt-dihydro-precorrin 6. Cobalt-precorrin 6 + NADH + H+ <=> Cobalt-dihydro-precorrin 6 + NAD+ (R05812, EC 1.3.1.106). Catalysed by precorrin-6A/cobalt-precorrin-6A reductase: JIR001_02980.
10. Cobalt-dihydro-precorrin 6 => Cobalt-precorrin 7. Cobalt-dihydro-precorrin 6 + S-Adenosyl-L-methionine <=> Cobalt-precorrin 7 + S-Adenosyl-L-homocysteine + CO2 (R07774, EC 2.1.1.196). Catalysed by precorrin-6B C5,15-methyltransferase / cobalt-precorrin-6B C5,C15-methyltransferase: cbiE (JIR001_03010).
11. Cobalt-precorrin 7 => Cobalt-precorrin 8. Cobalt-precorrin 7 + S-Adenosyl-L-methionine <=> Cobalt-precorrin 8 + S-Adenosyl-L-homocysteine (R07775, EC 2.1.1.289). Catalysed by precorrin-6B C5,15-methyltransferase / cobalt-precorrin-6B C5,C15-methyltransferase: cbiE.
12. Cobalt-precorrin 8 <=> Cobyrinate (R05814, EC 5.4.99.60). Catalysed by precorrin-8X/cobalt-precorrin-8 methylmutase: cbiC (JIR001_02990).
13. Cobyrinate => Cob(II)yrinate a,c diamide. Cobyrinate + 2 L-Glutamine + 2 ATP + 2 H2O <=> Cob(II)yrinate a,c diamide + 2 L-Glutamate + 2 ADP + 2 Orthophosphate (R05815, EC 6.3.5.11). Catalysed by cobyrinic acid a,c-diamide synthase: cbiA (JIR001_03050).

## Riboflavin biosynthesis, plants and bacteria, GTP => riboflavin/FMN/FAD (module M00125, partly present)
1. GTP => 2,5-Diamino-6-(5-phospho-D-ribosylamino)pyrimidin-4(3H)-one. GTP + 4 H2O <=> Formate + 2,5-Diamino-6-(5-phospho-D-ribosylamino)pyrimidin-4(3H)-one + 2 Orthophosphate (R00425, EC 3.5.4.25). Catalysed by 3,4-dihydroxy 2-butanone 4-phosphate synthase / GTP cyclohydrolase II: ribBA (JIR001_14790).
2. 2,5-Diamino-6-(5-phospho-D-ribosylamino)pyrimidin-4(3H)-one => 5-Amino-6-(5'-phosphoribosylamino)uracil. 2,5-Diamino-6-(5-phospho-D-ribosylamino)pyrimidin-4(3H)-one + H2O <=> 5-Amino-6-(5'-phosphoribosylamino)uracil + Ammonia (R03459, EC 3.5.4.26). Catalysed by diaminohydroxyphosphoribosylaminopyrimidine deaminase / 5-amino-6-(5-phosphoribosylamino)uracil reductase: ribD (JIR001_14770).
3. 5-Amino-6-(5'-phosphoribosylamino)uracil => 5-Amino-6-(5'-phospho-D-ribitylamino)uracil. 5-Amino-6-(5'-phospho-D-ribitylamino)uracil + NADP+ <=> 5-Amino-6-(5'-phosphoribosylamino)uracil + NADPH + H+ (R03458, EC 1.1.1.193). Catalysed by diaminohydroxyphosphoribosylaminopyrimidine deaminase / 5-amino-6-(5-phosphoribosylamino)uracil reductase: ribD.
4. 5-Amino-6-(5'-phospho-D-ribitylamino)uracil => 5-Amino-6-(1-D-ribitylamino)uracil. Reaction R07280. No gene is listed for this step.
5. New starting compound: D-Ribulose 5-phosphate => L-3,4-Dihydroxybutan-2-one 4-phosphate. D-Ribulose 5-phosphate <=> L-3,4-Dihydroxybutan-2-one 4-phosphate + Formate (R07281, EC 4.1.99.12). Catalysed by 3,4-dihydroxy 2-butanone 4-phosphate synthase / GTP cyclohydrolase II: ribBA.
6. 5-Amino-6-(1-D-ribitylamino)uracil + L-3,4-Dihydroxybutan-2-one 4-phosphate => 6,7-Dimethyl-8-(D-ribityl)lumazine. 5-Amino-6-(1-D-ribitylamino)uracil + L-3,4-Dihydroxybutan-2-one 4-phosphate <=> 6,7-Dimethyl-8-(D-ribityl)lumazine + 2 H2O + Orthophosphate (R04457, EC 2.5.1.78). Catalysed by 6,7-dimethyl-8-ribityllumazine synthase: ribH (JIR001_14800).
7. 6,7-Dimethyl-8-(D-ribityl)lumazine => Riboflavin. 2 6,7-Dimethyl-8-(D-ribityl)lumazine <=> Riboflavin + 5-Amino-6-(1-D-ribitylamino)uracil (R00066, EC 2.5.1.9). Catalysed by riboflavin synthase: JIR001_14780.
8. Riboflavin => FMN. ATP + Riboflavin <=> ADP + FMN (R00549, EC 2.7.1.26). Catalysed by riboflavin kinase / FMN adenylyltransferase: ribC (JIR001_18340).
9. FMN => FAD. ATP + FMN <=> Diphosphate + FAD (R00161, EC 2.7.7.2). Catalysed by riboflavin kinase / FMN adenylyltransferase: ribC.

## Heme biosynthesis, plants and bacteria, glutamate => heme (module M00121, partly present)
1. L-Glutamate => L-Glutamyl-tRNA(Glu). tRNA(Glu) + L-Glutamate + ATP <=> L-Glutamyl-tRNA(Glu) + Diphosphate + AMP (R05578, EC 6.1.1.24). Catalysed by nondiscriminating glutamyl-tRNA synthetase: gltX (JIR001_01510).
2. L-Glutamyl-tRNA(Glu) => (S)-4-Amino-5-oxopentanoate. L-Glutamyl-tRNA(Glu) + NADPH + H+ <=> (S)-4-Amino-5-oxopentanoate + tRNA(Glu) + NADP+ (R04109, EC 1.2.1.70). Catalysed by glutamyl-tRNA reductase: hemA (JIR001_10070).
